Valine, leucine and isoleucine degradation in Bacillus licheniformis (strain DSM 13 / ATCC 14580)
Subsystem of Path2Models BMID000000140530, a genome-scale metabolic model of Bacillus licheniformis (strain DSM 13 / ATCC 14580). It holds 25 reactions and 30 genes.
The model assigns no subsystems; reactions are grouped by the KEGG pathway of their KEGG reaction, so a group may be only a fragment of its pathway. Arrows are two-way because the pipeline did not curate directions.

reaction | equation | compartment | EC | gene rule | PMID
MNXR341_i: Acetyl-CoA:acetyl-CoA C-acetyltransferase | CoA + acetoacetyl-CoA(4-) <=> 2 acetyl-CoA(4-) | intracellular | 2.3.1.16, 2.3.1.9 | BL03925 | -
MNXR2984_i: (S)-3-hydroxy-3-methylglutaryl-CoA acetoacetate-lyase (acetyl-CoA-forming) | acetoacetate + acetyl-CoA(4-) <=> (3S)-3-hydroxy-3-methylglutaryl-CoA(5-) | intracellular | 4.1.3.4 | BL01990 | -
MNXR342_i: acetyl-CoA:propanoyl-CoA 2-C-acetyltransferase | CoA + 2-methylacetoacetyl-CoA(4-) <=> acetyl-CoA(4-) + propionyl-CoA(4-) | intracellular | 2.3.1.16, 2.3.1.9 | BL02179 | -
MNXR4384_i: Propanoyl-CoA:carbon-dioxide ligase (ADP-forming) | H(+) + (S)-methylmalonyl-CoA(5-) + ADP + phosphate <=> ATP + bicarbonate + propionyl-CoA(4-) | intracellular | 6.4.1.3 | BL01386 | -
MNXR3609_i: (S)-Methylmalonate semialdehyde:NAD+ oxidoreductase (CoA-propanoylating) | CoA + NAD(+) + (S)-methylmalonate semialdehyde <=> NADH(2-) + CO(2) + propionyl-CoA(4-) | intracellular | 1.2.1.27 | BL00246 or BL00293 | -
MNXR60447_i: R07603 | 2 H(+) + (S)-3-methyl-2-oxovalerate + Thiamine diphosphate <=> CO(2) + 2-Methyl-1-hydroxybutyl-TPP | intracellular | 1.2.4.4 | BL01504 or BL01505 or BL01503 or BL01506 or BL01619 or BL03015 | -
MNXR60448_i: R07604 | H(+) + [Dihydrolipoyllysine-residue (2-methylpropanoyl)transferase] S-(2-methylbutanoyl)dihydrolipoyllysine + Thiamine diphosphate <=> 2-Methyl-1-hydroxybutyl-TPP + Enzyme N6-(lipoyl)lysine | intracellular | 1.2.4.4 | BL01504 or BL01505 or BL01503 or BL01506 or BL01619 or BL03015 | -
MNXR60456_i: enzyme N6-(dihydrolipoyl)lysine:NAD+ oxidoreductase | H(+) + NADH(2-) + Enzyme N6-(lipoyl)lysine <=> dihydrolipoylprotein + NAD(+) | intracellular | 1.8.1.4 | BL01503 or BL01619 or BL03015 or BL01452 or BL01453 or BL01504 or BL01505 or BL01506 or BL01616 or BL01617 or BL01618 or BL03012 or BL03013 or BL03014 | -
MNXR59455_i: (S)-2-methylbutanoyl-CoA:enzyme N6-(dihydrolipoyl)lysine S-(2-methylbutanoyl)transferase | dihydrolipoylprotein + 2-methylbutanoyl-CoA <=> CoA + [Dihydrolipoyllysine-residue (2-methylpropanoyl)transferase] S-(2-methylbutanoyl)dihydrolipoyllysine | intracellular | 2.3.1.168 | BL01506 or BL01503 or BL01504 or BL01505 or BL01619 or BL03015 | -
MNXR15106_i: 2-methylpropanoyl-CoA:enzyme N6-(dihydrolipoyl)lysine S-(2-methylpropanoyl)transferase | dihydrolipoylprotein + isobutyryl-CoA <=> CoA + [Dihydrolipoyllysine-residue (2-methylpropanoyl)transferase] S-(2-methylpropanoyl)dihydrolipoyllysine | intracellular | 2.3.1.168 | BL01506 | -
MNXR60444_i: R07600 | H(+) + [Dihydrolipoyllysine-residue (2-methylpropanoyl)transferase] S-(2-methylpropanoyl)dihydrolipoyllysine + Thiamine diphosphate <=> 2-Methyl-1-hydroxypropyl-TPP + Enzyme N6-(lipoyl)lysine | intracellular | 1.2.4.4 | BL01504 or BL01505 | -
MNXR60443_i: R07599 | 2 H(+) + 3-methyl-2-oxobutanoate + Thiamine diphosphate <=> CO(2) + 2-Methyl-1-hydroxypropyl-TPP | intracellular | 1.2.4.4 | BL01504 or BL01505 | -
MNXR60445_i: R07601 | 2 H(+) + 4-methyl-2-oxopentanoate + Thiamine diphosphate <=> CO(2) + 3-Methyl-1-hydroxybutyl-TPP | intracellular | 1.2.4.4 | BL01504 or BL01505 | -
MNXR60446_i: R07602 | H(+) + [Dihydrolipoyllysine-residue (2-methylpropanoyl)transferase] S-(3-methylbutanoyl)dihydrolipoyllysine + Thiamine diphosphate <=> 3-Methyl-1-hydroxybutyl-TPP + Enzyme N6-(lipoyl)lysine | intracellular | 1.2.4.4 | BL01504 or BL01505 | -
MNXR15557_i: 3-methylbutanoyl-CoA:enzyme N6-(dihydrolipoyl)lysine S-(3-methylbutanoyl)transferase | dihydrolipoylprotein + isovaleryl-CoA <=> CoA + [Dihydrolipoyllysine-residue (2-methylpropanoyl)transferase] S-(3-methylbutanoyl)dihydrolipoyllysine | intracellular | 2.3.1.168 | BL01506 | -
MNXR15507_i: (3R)-beta-leucine:NAD+ oxidoreductase(deaminating) | H2O + (3R)-beta-leucine zwitterion + NAD(+) <=> H(+) + NADH(2-) + NH4(+) + 3-oxo-4-methylpentanoate | intracellular | 1.4.1.9 | BL01501 | -
MNXR5732_i: L-leucine:NAD+ oxidoreductase (deaminating) | H(+) + NADH(2-) + NH4(+) + 4-methyl-2-oxopentanoate <=> L-leucine zwitterion + H2O + NAD(+) | intracellular | 1.4.1.9 | BL01501 or BL00607 or BL03930 | -
MNXR31792_i: L-Leucine:2-oxoglutarate aminotransferase | 4-methyl-2-oxopentanoate + L-glutamate <=> L-leucine zwitterion + 2-oxoglutarate | intracellular | 2.6.1.42, 2.6.1.6, 2.6.1.67 | BL00607 or BL03930 or BL01501 | -
MNXR32586_i: L-Valine:2-oxoglutarate aminotransferase | 3-methyl-2-oxobutanoate + L-glutamate <=> L-valine zwitterion + 2-oxoglutarate | intracellular | 2.6.1.42, 2.6.1.6 | BL00607 or BL03930 or BL00232 or BL01501 | -
MNXR31743_i: L-Isoleucine:2-oxoglutarate aminotransferase | 2-oxoglutarate + L-isoleucine zwitterion <=> (S)-3-methyl-2-oxovalerate + L-glutamate | intracellular | 2.6.1.42, 2.6.1.67 | BL00607 or BL03930 or BL01501 | -
MNXR5949_i: L-Isoleucine:oxygen oxidoreductase (deaminating) | H2O + L-isoleucine zwitterion + dioxygen <=> NH4(+) + hydrogen peroxide + (S)-3-methyl-2-oxovalerate | intracellular | 1.4.3.2 | BL00607 or BL03930 | -
MNXR14818_i: L-Valine:NAD+ oxidoreductase(deaminating) | H(+) + NADH(2-) + NH4(+) + 3-methyl-2-oxobutanoate <=> L-valine zwitterion + H2O + NAD(+) | intracellular | 1.4.1.23, 1.4.1.9 | BL01501 or BL00232 or BL00607 or BL03930 | -
MNXR15472_i: (S)-Methylmalonate semialdehyde:NAD+ oxidoreductase | H2O + NAD(+) + (S)-methylmalonate semialdehyde <=> 2 H(+) + NADH(2-) + methylmalonate(2-) | intracellular | 1.2.1.3 | BL01646 or BL02341 or BL03952 | -
MNXR2960_i: 3-Hydroxy-2-methylpropanoate:NAD+ oxidoreductase | 3-hydroxy-2-isobutyrate + NAD(+) <=> H(+) + NADH(2-) + (S)-methylmalonate semialdehyde | intracellular | 1.1.1.31, 1.1.1.35 | BL00292 or BL03574 | -
MNXR30457_i: L-3-amino-isobutanoate:2-oxoglutarate aminotransferase | 2-oxoglutarate + (S)-3-aminoisobutyric acid zwitterion <=> L-glutamate + (S)-methylmalonate semialdehyde | intracellular | 2.6.1.22 | BL01762 | -